A KEGG organism pathway
Organism: Pseudomonas cucumis (Prokaryotes > Bacteria > other Gammaproteobacteria > Pseudomonas)
Derived from the reference map by orthology, which does not show that the pathway is active here.
Only part of this genome's gene assignments is listed here. (part 1 of 2)

[Reaction sequence 1]
Step 1: L-Glutamate => L-Glutamyl-tRNA(Glu). tRNA(Glu) + L-Glutamate + ATP <=> L-Glutamyl-tRNA(Glu) + Diphosphate + AMP (R05578, EC 6.1.1.17). Catalysed by glutamyl-tRNA synthetase: gltX (PSH97_09865).
Step 2: L-Glutamyl-tRNA(Glu) => (S)-4-Amino-5-oxopentanoate. L-Glutamyl-tRNA(Glu) + NADPH + H+ <=> (S)-4-Amino-5-oxopentanoate + tRNA(Glu) + NADP+ (R04109, EC 1.2.1.70). Catalysed by glutamyl-tRNA reductase: hemA (PSH97_23400).
Step 3: (S)-4-Amino-5-oxopentanoate => 5-Aminolevulinate. 5-Aminolevulinate <=> (S)-4-Amino-5-oxopentanoate (R02272, EC 5.4.3.8). Catalysed by glutamate-1-semialdehyde 2,1-aminomutase: hemL (PSH97_24405).
Step 4: 5-Aminolevulinate => Porphobilinogen. 2 5-Aminolevulinate <=> Porphobilinogen + 2 H2O (R00036, EC 4.2.1.24). Catalysed by porphobilinogen synthase: hemB (PSH97_19065), hemB (PSH97_27025).
Step 5: Porphobilinogen => Hydroxymethylbilane. 4 Porphobilinogen + H2O <=> Hydroxymethylbilane + 4 Ammonia (R00084, EC 2.5.1.61). Catalysed by hydroxymethylbilane synthase: hemC (PSH97_27130).
Step 6: Hydroxymethylbilane => Uroporphyrinogen III. Hydroxymethylbilane <=> Uroporphyrinogen III + H2O (R03165, EC 4.2.1.75). Catalysed by uroporphyrinogen-III synthase: PSH97_27125.
Step 7: Uroporphyrinogen III => Coproporphyrinogen III. Uroporphyrinogen III <=> Coproporphyrinogen III + 4 CO2 (R03197, EC 4.1.1.37). Catalysed by uroporphyrinogen decarboxylase: hemE (PSH97_01945).
Step 8: Coproporphyrinogen III => Protoporphyrinogen IX. Coproporphyrinogen III + Oxygen <=> Protoporphyrinogen IX + 2 CO2 + 2 H2O (R03220, EC 1.3.3.3). Catalysed by coproporphyrinogen III oxidase: hemF (PSH97_00125). Alternatively: Coproporphyrinogen III + 2 S-Adenosyl-L-methionine <=> Protoporphyrinogen IX + 2 CO2 + 2 L-Methionine + 2 5'-Deoxyadenosine (R06895, EC 1.3.98.3). Catalysed by oxygen-independent coproporphyrinogen III oxidase: hemN (PSH97_09400), hemN (PSH97_16985), PSH97_16990.
Step 9: Protoporphyrinogen IX => Protoporphyrin. Protoporphyrinogen IX + 3 Acceptor <=> Protoporphyrin + 3 Reduced acceptor (R12605, EC 1.3.99.-). Catalysed by protoporphyrinogen IX oxidase: hemJ (PSH97_25285).
Step 10: Protoporphyrin => Heme. Protoporphyrin + Fe2+ <=> Heme + 2 H+ (R00310, EC 4.98.1.1). Catalysed by protoporphyrin/coproporphyrin ferrochelatase: hemH (PSH97_23335).

[Reaction sequence 2]
Step 1: Cob(II)yrinate a,c diamide => Adenosyl cobyrinate a,c diamide. 2 ATP + 2 Cob(II)yrinate a,c diamide + [Reduced NADPH---hemoprotein reductase] <=> 2 Triphosphate + 2 Adenosyl cobyrinate a,c diamide + [Oxidized NADPH---hemoprotein reductase] (R12184, EC 2.5.1.17). Catalysed by cob(I)alamin adenosyltransferase: PSH97_21575; cob(I)alamin adenosyltransferase: cobO (PSH97_08455).
Step 2: Adenosyl cobyrinate a,c diamide => Adenosyl cobyrinate hexaamide. Adenosyl cobyrinate a,c diamide + 4 L-Glutamine + 4 ATP + 4 H2O <=> Adenosyl cobyrinate hexaamide + 4 L-Glutamate + 4 Orthophosphate + 4 ADP (R05225, EC 6.3.5.10). Catalysed by adenosylcobyric acid synthase: PSH97_08480.
Step 3: Adenosyl cobyrinate hexaamide => Adenosyl cobinamide. ATP + Adenosyl cobyrinate hexaamide + (R)-1-Aminopropan-2-ol <=> ADP + Orthophosphate + Adenosyl cobinamide (R07302, EC 6.3.1.10). Catalysed by cobalamin biosynthesis protein CobC: cobD (PSH97_08475); adenosylcobinamide-phosphate synthase: cbiB (PSH97_08470).
Step 4: Adenosyl cobinamide => Adenosyl cobinamide phosphate. Adenosyl cobinamide + ATP <=> Adenosyl cobinamide phosphate + ADP (R05221, EC 2.7.1.156). Catalysed by adenosylcobinamide kinase / adenosylcobinamide-phosphate guanylyltransferase: cobU (PSH97_08485). Alternatively: Adenosyl cobinamide + GTP <=> Adenosyl cobinamide phosphate + GDP (R06558, EC 2.7.1.156). Catalysed by adenosylcobinamide kinase / adenosylcobinamide-phosphate guanylyltransferase: cobU.
* Alternative to steps 3-4: Adenosyl cobyrinate hexaamide => Adenosyl cobinamide phosphate. Adenosyl cobyrinate hexaamide + D-1-Aminopropan-2-ol O-phosphate + ATP <=> Adenosyl cobinamide phosphate + ADP + Orthophosphate (R06529, EC 6.3.1.10). Catalysed by cobalamin biosynthesis protein CobC: cobD; adenosylcobinamide-phosphate synthase: cbiB.
Step 5: Adenosyl cobinamide phosphate => Adenosine-GDP-cobinamide. Adenosyl cobinamide phosphate + GTP <=> Adenosine-GDP-cobinamide + Diphosphate (R05222, EC 2.7.7.62). Catalysed by adenosylcobinamide kinase / adenosylcobinamide-phosphate guanylyltransferase: cobU.
Step 6: New starting compound: Dimethylbenzimidazole => N1-(5-Phospho-alpha-D-ribosyl)-5,6-dimethylbenzimidazole. Nicotinate D-ribonucleotide + Dimethylbenzimidazole <=> Nicotinate + N1-(5-Phospho-alpha-D-ribosyl)-5,6-dimethylbenzimidazole + H+ (R04148, EC 2.4.2.21). Catalysed by nicotinate-nucleotide--dimethylbenzimidazole phosphoribosyltransferase: cobT (PSH97_08490).
Step 7: N1-(5-Phospho-alpha-D-ribosyl)-5,6-dimethylbenzimidazole => alpha-Ribazole. N1-(5-Phospho-alpha-D-ribosyl)-5,6-dimethylbenzimidazole + H2O <=> alpha-Ribazole + Orthophosphate (R04594, EC 3.1.3.73). Catalysed by alpha-ribazole phosphatase: PSH97_08495.
Step 8: Adenosine-GDP-cobinamide + alpha-Ribazole => Cobamide coenzyme. Cobamide coenzyme + GMP <=> Adenosine-GDP-cobinamide + alpha-Ribazole (R05223, EC 2.7.8.26). Catalysed by adenosylcobinamide-GDP ribazoletransferase: PSH97_08500.

[Reaction sequence 3]
Step 1: Malonyl-[acyl-carrier protein] => Malonyl-[acp] methyl ester. S-Adenosyl-L-methionine + Malonyl-[acyl-carrier protein] <=> S-Adenosyl-L-homocysteine + Malonyl-[acp] methyl ester (R09543, EC 2.1.1.197). Catalysed by malonyl-CoA O-methyltransferase: bioC (PSH97_25630).
Step 2: Malonyl-[acp] methyl ester => 3-Ketoglutaryl-[acp] methyl ester. Malonyl-[acp] methyl ester + Malonyl-[acyl-carrier protein] <=> 3-Ketoglutaryl-[acp] methyl ester + CO2 + Acyl-carrier protein (R10115, EC 2.3.1.179, 2.3.1.41). Catalysed by 3-oxoacyl-[acyl-carrier-protein] synthase I: PSH97_01980, fabB (PSH97_07505); 3-oxoacyl-[acyl-carrier-protein] synthase II: PSH97_01965, fabF (PSH97_20085), fabF (PSH97_20625).
Step 3: 3-Ketoglutaryl-[acp] methyl ester => 3-Hydroxyglutaryl-[acp] methyl ester. 3-Ketoglutaryl-[acp] methyl ester + NADPH + H+ <=> 3-Hydroxyglutaryl-[acp] methyl ester + NADP+ (R10116, EC 1.1.1.100). Catalysed by 3-oxoacyl-[acyl-carrier protein] reductase: PSH97_01100, fabG (PSH97_01970), PSH97_03125, PSH97_09105, PSH97_16105, fabG (PSH97_20635), PSH97_22095.
Step 4: 3-Hydroxyglutaryl-[acp] methyl ester => Enoylglutaryl-[acp] methyl ester. 3-Hydroxyglutaryl-[acp] methyl ester <=> Enoylglutaryl-[acp] methyl ester + H2O (R10117, EC 4.2.1.59). Catalysed by 3-hydroxyacyl-[acyl-carrier-protein] dehydratase: fabZ (PSH97_05355).
Step 5: Enoylglutaryl-[acp] methyl ester => Glutaryl-[acp] methyl ester. Enoylglutaryl-[acp] methyl ester + NADPH + H+ <=> Glutaryl-[acp] methyl ester + NADP+ (R10118, EC 1.3.1.10). Catalysed by enoyl-[acyl-carrier protein] reductase I: fabI (PSH97_12705).
Step 6: Glutaryl-[acp] methyl ester => 3-Ketopimeloyl-[acp] methyl ester. Glutaryl-[acp] methyl ester + Malonyl-[acyl-carrier protein] <=> 3-Ketopimeloyl-[acp] methyl ester + CO2 + Acyl-carrier protein (R10119, EC 2.3.1.179, 2.3.1.41). Catalysed by 3-oxoacyl-[acyl-carrier-protein] synthase I: PSH97_01980, fabB; 3-oxoacyl-[acyl-carrier-protein] synthase II: PSH97_01965, fabF.
Step 7: 3-Ketopimeloyl-[acp] methyl ester => 3-Hydroxypimeloyl-[acp] methyl ester. 3-Ketopimeloyl-[acp] methyl ester + NADPH + H+ <=> 3-Hydroxypimeloyl-[acp] methyl ester + NADP+ (R10120, EC 1.1.1.100). Catalysed by 3-oxoacyl-[acyl-carrier protein] reductase: PSH97_01100, fabG, PSH97_03125, PSH97_09105, PSH97_16105, PSH97_22095.
Step 8: 3-Hydroxypimeloyl-[acp] methyl ester => Enoylpimeloyl-[acp] methyl ester. 3-Hydroxypimeloyl-[acp] methyl ester <=> Enoylpimeloyl-[acp] methyl ester + H2O (R10121, EC 4.2.1.59). Catalysed by 3-hydroxyacyl-[acyl-carrier-protein] dehydratase: fabZ.
Step 9: Enoylpimeloyl-[acp] methyl ester => Pimeloyl-[acyl-carrier protein] methyl ester. Enoylpimeloyl-[acp] methyl ester + NADPH + H+ <=> Pimeloyl-[acyl-carrier protein] methyl ester + NADP+ (R10122, EC 1.3.1.10). Catalysed by enoyl-[acyl-carrier protein] reductase I: fabI.
Step 10: Pimeloyl-[acyl-carrier protein] methyl ester => Pimeloyl-[acyl-carrier protein]. Pimeloyl-[acyl-carrier protein] methyl ester + H2O <=> Pimeloyl-[acyl-carrier protein] + Methanol (R09725, EC 3.1.1.85). Catalysed by pimeloyl-[acyl-carrier protein] methyl ester esterase: PSH97_25635.

[Reaction sequence 4]
Step 1: GTP => 2,5-Diamino-6-(5-phospho-D-ribosylamino)pyrimidin-4(3H)-one. GTP + 4 H2O <=> Formate + 2,5-Diamino-6-(5-phospho-D-ribosylamino)pyrimidin-4(3H)-one + 2 Orthophosphate (R00425, EC 3.5.4.25). Catalysed by GTP cyclohydrolase II: ribA (PSH97_24765); 3,4-dihydroxy 2-butanone 4-phosphate synthase / GTP cyclohydrolase II: ribBA (PSH97_24795).
Step 2: 2,5-Diamino-6-(5-phospho-D-ribosylamino)pyrimidin-4(3H)-one => 5-Amino-6-(5'-phosphoribosylamino)uracil. 2,5-Diamino-6-(5-phospho-D-ribosylamino)pyrimidin-4(3H)-one + H2O <=> 5-Amino-6-(5'-phosphoribosylamino)uracil + Ammonia (R03459, EC 3.5.4.26). Catalysed by diaminohydroxyphosphoribosylaminopyrimidine deaminase / 5-amino-6-(5-phosphoribosylamino)uracil reductase: ribD (PSH97_24805).
Step 3: 5-Amino-6-(5'-phosphoribosylamino)uracil => 5-Amino-6-(5'-phospho-D-ribitylamino)uracil. 5-Amino-6-(5'-phospho-D-ribitylamino)uracil + NADP+ <=> 5-Amino-6-(5'-phosphoribosylamino)uracil + NADPH + H+ (R03458, EC 1.1.1.193). Catalysed by diaminohydroxyphosphoribosylaminopyrimidine deaminase / 5-amino-6-(5-phosphoribosylamino)uracil reductase: ribD.
Step 4: 5-Amino-6-(5'-phospho-D-ribitylamino)uracil => 5-Amino-6-(1-D-ribitylamino)uracil. 5-Amino-6-(5'-phospho-D-ribitylamino)uracil + H2O <=> 5-Amino-6-(1-D-ribitylamino)uracil + Orthophosphate (R07280, EC 3.1.3.104). Catalysed by FMN hydrolase / 5-amino-6-(5-phospho-D-ribitylamino)uracil phosphatase: PSH97_27205.
Step 5: New starting compound: D-Ribulose 5-phosphate => L-3,4-Dihydroxybutan-2-one 4-phosphate. D-Ribulose 5-phosphate <=> L-3,4-Dihydroxybutan-2-one 4-phosphate + Formate (R07281, EC 4.1.99.12). Catalysed by 3,4-dihydroxy 2-butanone 4-phosphate synthase / GTP cyclohydrolase II: ribBA.
Step 6: 5-Amino-6-(1-D-ribitylamino)uracil + L-3,4-Dihydroxybutan-2-one 4-phosphate => 6,7-Dimethyl-8-(D-ribityl)lumazine. 5-Amino-6-(1-D-ribitylamino)uracil + L-3,4-Dihydroxybutan-2-one 4-phosphate <=> 6,7-Dimethyl-8-(D-ribityl)lumazine + 2 H2O + Orthophosphate (R04457, EC 2.5.1.78). Catalysed by 6,7-dimethyl-8-ribityllumazine synthase: PSH97_07170, ribE (PSH97_24790).
Step 7: 6,7-Dimethyl-8-(D-ribityl)lumazine => Riboflavin. 2 6,7-Dimethyl-8-(D-ribityl)lumazine <=> Riboflavin + 5-Amino-6-(1-D-ribitylamino)uracil (R00066, EC 2.5.1.9). Catalysed by riboflavin synthase: PSH97_24800.
Step 8: Riboflavin => FMN. ATP + Riboflavin <=> ADP + FMN (R00549, EC 2.7.1.26). Catalysed by riboflavin kinase / FMN adenylyltransferase: ribF (PSH97_23995).
Step 9: FMN => FAD. ATP + FMN <=> Diphosphate + FAD (R00161, EC 2.7.7.2). Catalysed by riboflavin kinase / FMN adenylyltransferase: ribF.

[Reaction sequence 5]
Step 1: Chorismate <=> 4-Hydroxybenzoate. 4-Hydroxybenzoate + Pyruvate <=> Chorismate (R01302, EC 4.1.3.40). Catalysed by chorismate lyase: PSH97_27860.
Step 2: 4-Hydroxybenzoate + all-trans-Polyprenyl diphosphate => 4-Hydroxy-3-polyprenylbenzoate. all-trans-Polyprenyl diphosphate + 4-Hydroxybenzoate <=> 4-Hydroxy-3-polyprenylbenzoate + Diphosphate (R05000, EC 2.5.1.39). Catalysed by 4-hydroxybenzoate polyprenyltransferase: ubiA (PSH97_27865).
Step 3: 4-Hydroxy-3-polyprenylbenzoate => 2-Polyprenylphenol. 2-Polyprenylphenol + CO2 <=> 4-Hydroxy-3-polyprenylbenzoate (R04985, EC 4.1.1.98). Catalysed by 4-hydroxy-3-polyprenylbenzoate decarboxylase: ubiD (PSH97_26975); flavin prenyltransferase: ubiX (PSH97_24590).
Step 4: 2-Polyprenylphenol => 2-Polyprenyl-6-hydroxyphenol. 2-Polyprenylphenol + NADPH + H+ + Oxygen <=> 2-Polyprenyl-6-hydroxyphenol + NADP+ + H2O (R08768, EC 1.14.13.240). Catalysed by 2-polyprenylphenol 6-hydroxylase: PSH97_26880.
Step 5: 2-Polyprenyl-6-hydroxyphenol => 2-Polyprenyl-6-methoxyphenol. 2-Polyprenyl-6-hydroxyphenol + S-Adenosyl-L-methionine <=> 2-Polyprenyl-6-methoxyphenol + S-Adenosyl-L-homocysteine (R08769, EC 2.1.1.222). Catalysed by 2-polyprenyl-6-hydroxyphenyl methylase / 3-demethylubiquinone-9 3-methyltransferase: ubiG (PSH97_20250).
Step 6: 2-Polyprenyl-6-methoxyphenol => 2-Methoxy-6-all-trans-polyprenyl-1,4-benzoquinol. 2-Polyprenyl-6-methoxyphenol + Oxygen <=> 2-Methoxy-6-all-trans-polyprenyl-1,4-benzoquinol + H2O (R12658, EC 1.14.13.-). Catalysed by 2-octaprenyl-6-methoxyphenol hydroxylase: ubiH (PSH97_26890).
Step 7: 2-Methoxy-6-all-trans-polyprenyl-1,4-benzoquinol => 5-Methoxy-2-methyl-3-(all-trans-polyprenyl)benzene-1,4-diol. S-Adenosyl-L-methionine + 2-Methoxy-6-all-trans-polyprenyl-1,4-benzoquinol <=> S-Adenosyl-L-homocysteine + 5-Methoxy-2-methyl-3-(all-trans-polyprenyl)benzene-1,4-diol (R09737, EC 2.1.1.201). Catalysed by demethylmenaquinone methyltransferase / 2-methoxy-6-polyprenyl-1,4-benzoquinol methylase: ubiE (PSH97_01805).
Step 8: 5-Methoxy-2-methyl-3-(all-trans-polyprenyl)benzene-1,4-diol => 3-Demethylubiquinol. 5-Methoxy-2-methyl-3-(all-trans-polyprenyl)benzene-1,4-diol + Reduced acceptor + Oxygen <=> 3-Demethylubiquinol + Acceptor + H2O (R12067, EC 1.14.99.60). Catalysed by 3-demethoxyubiquinol 3-hydroxylase: coq7 (PSH97_25310).
Step 9: 3-Demethylubiquinol => Ubiquinol. S-Adenosyl-L-methionine + 3-Demethylubiquinol <=> S-Adenosyl-L-homocysteine + Ubiquinol (R12657, EC 2.1.1.64). Catalysed by 2-polyprenyl-6-hydroxyphenyl methylase / 3-demethylubiquinone-9 3-methyltransferase: ubiG.

[Reaction sequence 6]
Step 1: L-Glutamyl-tRNA(Glu) => (S)-4-Amino-5-oxopentanoate. Reaction R04109 (hemA), as in step 2 of reaction sequence 1.
Step 2: (S)-4-Amino-5-oxopentanoate => 5-Aminolevulinate. Reaction R02272 (hemL), as in step 3 of reaction sequence 1.
Step 3: 5-Aminolevulinate => Porphobilinogen. Reaction R00036 (hemB), as in step 4 of reaction sequence 1.
Step 4: Porphobilinogen => Hydroxymethylbilane. Reaction R00084 (hemC), as in step 5 of reaction sequence 1.
Step 5: Hydroxymethylbilane => Uroporphyrinogen III. Reaction R03165 (PSH97_27125), as in step 6 of reaction sequence 1.
Step 6: Uroporphyrinogen III => Precorrin 2. 2 S-Adenosyl-L-methionine + Uroporphyrinogen III <=> 2 S-Adenosyl-L-homocysteine + Precorrin 2 (R03194, EC 2.1.1.107). Catalysed by uroporphyrin-III C-methyltransferase / precorrin-2 dehydrogenase / sirohydrochlorin ferrochelatase: cysG (PSH97_18275); uroporphyrin-III C-methyltransferase: cobA (PSH97_09220), cobA (PSH97_16940); uroporphyrin-III C-methyltransferase: PSH97_27120.
Step 7: Precorrin 2 => Sirohydrochlorin. Precorrin 2 + NAD+ <=> Sirohydrochlorin + NADH + H+ (R03947, EC 1.3.1.76). Catalysed by uroporphyrin-III C-methyltransferase / precorrin-2 dehydrogenase / sirohydrochlorin ferrochelatase: cysG.
Step 8: Sirohydrochlorin => Siroheme. Siroheme + 2 H+ <=> Fe2+ + Sirohydrochlorin (R02864, EC 4.99.1.4). Catalysed by uroporphyrin-III C-methyltransferase / precorrin-2 dehydrogenase / sirohydrochlorin ferrochelatase: cysG.

[Reaction sequence 7 (genes listed for only part of it)]
Step 1: GTP => Formamidopyrimidine nucleoside triphosphate. GTP + H2O <=> Formamidopyrimidine nucleoside triphosphate (R00428, EC 3.5.4.16). Catalysed by GTP cyclohydrolase IA: folE (PSH97_04355), folE (PSH97_08840); GTP cyclohydrolase IB: folE2 (PSH97_28140).
Step 2: Formamidopyrimidine nucleoside triphosphate => 2,5-Diaminopyrimidine nucleoside triphosphate. Formamidopyrimidine nucleoside triphosphate + H2O <=> 2,5-Diaminopyrimidine nucleoside triphosphate + Formate (R05046, EC 3.5.4.16). Catalysed by GTP cyclohydrolase IA: folE; GTP cyclohydrolase IB: folE2.
Step 3: 2,5-Diaminopyrimidine nucleoside triphosphate <=> 2,5-Diamino-6-(5'-triphosphoryl-3',4'-trihydroxy-2'-oxopentyl)-amino-4-oxopyrimidine (R05048, EC 3.5.4.16). Catalysed by GTP cyclohydrolase IA: folE; GTP cyclohydrolase IB: folE2.
Step 4: 2,5-Diamino-6-(5'-triphosphoryl-3',4'-trihydroxy-2'-oxopentyl)-amino-4-oxopyrimidine => 7,8-Dihydroneopterin 3'-triphosphate. 7,8-Dihydroneopterin 3'-triphosphate + H2O <=> 2,5-Diamino-6-(5'-triphosphoryl-3',4'-trihydroxy-2'-oxopentyl)-amino-4-oxopyrimidine (R04639, EC 3.5.4.16). Catalysed by GTP cyclohydrolase IA: folE; GTP cyclohydrolase IB: folE2.
Step 5: 7,8-Dihydroneopterin 3'-triphosphate => Dihydroneopterin phosphate. Reaction R04638.
Step 6: Dihydroneopterin phosphate => 7,8-Dihydroneopterin. Reaction R04621.
* Alternative to steps 5-6: 7,8-Dihydroneopterin 3'-triphosphate => 7,8-Dihydroneopterin. 7,8-Dihydroneopterin 3'-triphosphate + 3 H2O <=> 7,8-Dihydroneopterin + 3 Orthophosphate (R04620, EC 3.1.3.1). Catalysed by alkaline phosphatase D: PSH97_02165, PSH97_03795.
Step 7: 7,8-Dihydroneopterin => 6-(Hydroxymethyl)-7,8-dihydropterin. 7,8-Dihydroneopterin <=> Glycolaldehyde + 6-(Hydroxymethyl)-7,8-dihydropterin (R03504, EC 4.1.2.25). Catalysed by 7,8-dihydroneopterin aldolase/epimerase/oxygenase: folB (PSH97_25485).
Step 8: 6-(Hydroxymethyl)-7,8-dihydropterin => 6-Hydroxymethyl-7,8-dihydropterin diphosphate. ATP + 6-(Hydroxymethyl)-7,8-dihydropterin <=> AMP + 6-Hydroxymethyl-7,8-dihydropterin diphosphate (R03503, EC 2.7.6.3). Catalysed by 2-amino-4-hydroxy-6-hydroxymethyldihydropteridine diphosphokinase: folK (PSH97_10355), folK (PSH97_23705), folK (PSH97_25480).
Step 9: From the product of step 7: 6-(Hydroxymethyl)-7,8-dihydropterin => Dihydropteroate. 6-(Hydroxymethyl)-7,8-dihydropterin + 4-Aminobenzoate <=> Dihydropteroate + H2O (R03066, EC 2.5.1.15). Catalysed by dihydropteroate synthase: folP (PSH97_03660).
Step 10: From the product of step 8: 6-Hydroxymethyl-7,8-dihydropterin diphosphate => Dihydropteroate. 6-Hydroxymethyl-7,8-dihydropterin diphosphate + 4-Aminobenzoate <=> Diphosphate + Dihydropteroate (R03067, EC 2.5.1.15). Catalysed by dihydropteroate synthase: folP.
Step 11: Dihydropteroate => Dihydrofolate. ATP + Dihydropteroate + L-Glutamate <=> ADP + Orthophosphate + Dihydrofolate (R02237, EC 6.3.2.12, 6.3.2.17). Catalysed by dihydrofolate synthase / folylpolyglutamate synthase: folC (PSH97_09990).
Step 12: Dihydrofolate <=> Tetrahydrofolate. Tetrahydrofolate + NAD+ <=> Dihydrofolate + NADH + H+ (R00936, EC 1.5.1.3). Catalysed by dihydrofolate reductase: PSH97_26540. Alternatively: Tetrahydrofolate + NADP+ <=> Dihydrofolate + NADPH + H+ (R00939, EC 1.5.1.3). Catalysed by dihydrofolate reductase: PSH97_26540.

[Reaction sequence 8]
Step 1: D-Erythrose 4-phosphate <=> 4-Phospho-D-erythronate. D-Erythrose 4-phosphate + NAD+ + H2O <=> 4-Phospho-D-erythronate + NADH + H+ (R01825, EC 1.2.1.72). Catalysed by D-erythrose 4-phosphate dehydrogenase: epd (PSH97_26060).
Step 2: 4-Phospho-D-erythronate <=> 2-Oxo-3-hydroxy-4-phosphobutanoate. 4-Phospho-D-erythronate + NAD+ <=> 2-Oxo-3-hydroxy-4-phosphobutanoate + NADH + H+ (R04210, EC 1.1.1.290). Catalysed by erythronate-4-phosphate dehydrogenase: pdxB (PSH97_09510).
Step 3: 2-Oxo-3-hydroxy-4-phosphobutanoate <=> O-Phospho-4-hydroxy-L-threonine. O-Phospho-4-hydroxy-L-threonine + 2-Oxoglutarate <=> 2-Oxo-3-hydroxy-4-phosphobutanoate + L-Glutamate (R05085, EC 2.6.1.52). Catalysed by phosphoserine aminotransferase: serC (PSH97_20230).
Step 4: O-Phospho-4-hydroxy-L-threonine => 2-Amino-3-oxo-4-phosphonooxybutyrate. O-Phospho-4-hydroxy-L-threonine + NAD+ <=> 2-Amino-3-oxo-4-phosphonooxybutyrate + NADH + H+ (R05681, EC 1.1.1.262). Catalysed by 4-hydroxythreonine-4-phosphate dehydrogenase: pdxA (PSH97_25435).
Step 5: 2-Amino-3-oxo-4-phosphonooxybutyrate => 3-Amino-2-oxopropyl phosphate. 2-Amino-3-oxo-4-phosphonooxybutyrate <=> 3-Amino-2-oxopropyl phosphate + CO2 (R07406, EC 1.1.1.262). Catalysed by 4-hydroxythreonine-4-phosphate dehydrogenase: pdxA.
Step 6: 3-Amino-2-oxopropyl phosphate => Pyridoxine phosphate. 3-Amino-2-oxopropyl phosphate + 1-Deoxy-D-xylulose 5-phosphate <=> Pyridoxine phosphate + Orthophosphate + 2 H2O (R05838, EC 2.6.99.2). Catalysed by pyridoxine 5-phosphate synthase: pdxJ (PSH97_22925).
Step 7: Pyridoxine phosphate => Pyridoxal phosphate. Pyridoxine phosphate + Oxygen <=> Hydrogen peroxide + Pyridoxal phosphate (R00278, EC 1.4.3.5). Catalysed by pyridoxamine 5'-phosphate oxidase: pdxH (PSH97_05955), pdxH (PSH97_16830).

[Reaction sequence 9]
Step 1: UMP <=> UDP. ATP + UMP <=> ADP + UDP (R00158, EC 2.7.4.22). Catalysed by uridylate kinase: pyrH (PSH97_05310).
Step 2: UDP <=> UTP. ATP + UDP <=> ADP + UTP (R00156, EC 2.7.4.6). Catalysed by nucleoside-diphosphate kinase: ndk (PSH97_22620).
Step 3: UTP => CTP. ATP + UTP + Ammonia <=> ADP + Orthophosphate + CTP (R00571, EC 6.3.4.2). Catalysed by CTP synthase: PSH97_05390. Alternatively: ATP + UTP + L-Glutamine + H2O <=> ADP + Orthophosphate + CTP + L-Glutamate (R00573, EC 6.3.4.2). Catalysed by CTP synthase: PSH97_05390.
Step 4: CTP <=> CDP. ATP + CDP <=> ADP + CTP (R00570, EC 2.7.4.6). Catalysed by nucleoside-diphosphate kinase: ndk.

[Reaction sequence 10]
Step 1: L-Aspartate => Iminoaspartate. L-Aspartate + Oxygen <=> Iminoaspartate + Hydrogen peroxide (R00481, EC 1.4.3.16). Catalysed by L-aspartate oxidase: nadB (PSH97_06545).
Step 2: Iminoaspartate => Quinolinate. Quinolinate + 2 H2O + Orthophosphate <=> Iminoaspartate + Glycerone phosphate (R04292, EC 2.5.1.72). Catalysed by quinolinate synthase: nadA (PSH97_21415).
Step 3: Quinolinate => Nicotinate D-ribonucleotide. Nicotinate D-ribonucleotide + Diphosphate + CO2 <=> Quinolinate + 5-Phospho-alpha-D-ribose 1-diphosphate (R03348, EC 2.4.2.19). Catalysed by nicotinate-nucleotide pyrophosphorylase (carboxylating): nadC (PSH97_03745).
Step 4: Nicotinate D-ribonucleotide => Deamino-NAD+. ATP + Nicotinate D-ribonucleotide <=> Diphosphate + Deamino-NAD+ (R03005, EC 2.7.7.18). Catalysed by nicotinate-nucleotide adenylyltransferase: nadD (PSH97_24535).
Step 5: Deamino-NAD+ => NAD+. ATP + Deamino-NAD+ + Ammonia <=> AMP + Diphosphate + NAD+ (R00189, EC 6.3.1.5). Catalysed by NAD+ synthase: nadE (PSH97_02600).

[Reaction sequence 11]
Step 1: L-Valine <=> 3-Methyl-2-oxobutanoic acid. L-Valine + 2-Oxoglutarate <=> 3-Methyl-2-oxobutanoic acid + L-Glutamate (R01214, EC 2.6.1.42). Catalysed by branched-chain amino acid aminotransferase: PSH97_12235.
Step 2: 3-Methyl-2-oxobutanoic acid => 2-Dehydropantoate. 5,10-Methylenetetrahydrofolate + 3-Methyl-2-oxobutanoic acid + H2O <=> Tetrahydrofolate + 2-Dehydropantoate (R01226, EC 2.1.2.11). Catalysed by 3-methyl-2-oxobutanoate hydroxymethyltransferase: panB (PSH97_23710).
Step 3: 2-Dehydropantoate => (R)-Pantoate. (R)-Pantoate + NADP+ <=> 2-Dehydropantoate + NADPH + H+ (R02472, EC 1.1.1.169). Catalysed by 2-dehydropantoate 2-reductase: PSH97_19925, PSH97_21565.
Step 4: New starting compound: L-Aspartate => beta-Alanine. L-Aspartate <=> beta-Alanine + CO2 (R00489, EC 4.1.1.11). Catalysed by aspartate 1-decarboxylase: PSH97_23720.
Step 5: (R)-Pantoate + beta-Alanine => Pantothenate. ATP + (R)-Pantoate + beta-Alanine <=> AMP + Diphosphate + Pantothenate (R02473, EC 6.3.2.1). Catalysed by pantoate--beta-alanine ligase: panC (PSH97_23715).

[Reaction sequence 12]
Step 1: Pantothenate => D-4'-Phosphopantothenate. ATP + Pantothenate <=> ADP + D-4'-Phosphopantothenate (R03018, EC 2.7.1.33). Catalysed by type III pantothenate kinase: PSH97_25225.
Step 2: D-4'-Phosphopantothenate => (R)-4'-Phosphopantothenoyl-L-cysteine. CTP + D-4'-Phosphopantothenate + L-Cysteine <=> CMP + Diphosphate + (R)-4'-Phosphopantothenoyl-L-cysteine (R04231, EC 6.3.2.5). Catalysed by phosphopantothenoylcysteine decarboxylase / phosphopantothenate---cysteine ligase: coaBC (PSH97_27425).
Step 3: (R)-4'-Phosphopantothenoyl-L-cysteine => Pantetheine 4'-phosphate. (R)-4'-Phosphopantothenoyl-L-cysteine <=> Pantetheine 4'-phosphate + CO2 (R03269, EC 4.1.1.36). Catalysed by phosphopantothenoylcysteine decarboxylase / phosphopantothenate---cysteine ligase: coaBC.
Step 4: Pantetheine 4'-phosphate => Dephospho-CoA. ATP + Pantetheine 4'-phosphate <=> Diphosphate + Dephospho-CoA (R03035, EC 2.7.7.3). Catalysed by pantetheine-phosphate adenylyltransferase: coaD (PSH97_26480).
Step 5: Dephospho-CoA => CoA. ATP + Dephospho-CoA <=> ADP + CoA (R00130, EC 2.7.1.24). Catalysed by dephospho-CoA kinase: coaE (PSH97_23775).

[Reaction sequence 13]
Step 1: Pimeloyl-[acyl-carrier protein] => 8-Amino-7-oxononanoate. Pimeloyl-[acyl-carrier protein] + L-Alanine <=> 8-Amino-7-oxononanoate + Acyl-carrier protein + CO2 (R10124, EC 2.3.1.47). Catalysed by 8-amino-7-oxononanoate synthase: bioF (PSH97_25640).
Step 2: New starting compound: Pimeloyl-CoA => 8-Amino-7-oxononanoate. Pimeloyl-CoA + L-Alanine <=> 8-Amino-7-oxononanoate + CoA + CO2 (R03210, EC 2.3.1.47). Catalysed by 8-amino-7-oxononanoate synthase: bioF.
Step 3: 8-Amino-7-oxononanoate => 7,8-Diaminononanoate. S-Adenosyl-L-methionine + 8-Amino-7-oxononanoate <=> S-Adenosyl-4-methylthio-2-oxobutanoate + 7,8-Diaminononanoate (R03231, EC 2.6.1.62). Catalysed by adenosylmethionine---8-amino-7-oxononanoate aminotransferase: PSH97_26165.

Name of this pathway: Biosynthesis of cofactors - Pseudomonas cucumis
KEGG pathway pcuc01240
Class: Pathway map
